# Fluorobenzoate degradation - Serratia sp. AS13
KEGG pathway sra00364
Organism: Serratia sp. AS13 (Prokaryotes > Bacteria > Enterobacteria > Serratia)
Derived from the reference map by orthology, which does not show that the pathway is active here.
Class: Metabolism > Xenobiotics biodegradation and metabolism

## Reactions
- 5-Fluoromuconolactone => 2-Maleylacetate. 5-Fluoromuconolactone + H2O <=> 2-Maleylacetate + Hydrofluoric acid (R08120, EC 3.1.1.45). Catalysed by carboxymethylenebutenolidase: SerAS13_0198.
- 4-Fluoromuconolactone => 2-Maleylacetate. 4-Fluoromuconolactone + H2O <=> 2-Maleylacetate + Hydrofluoric acid (R08121, EC 3.1.1.45). Catalysed by carboxymethylenebutenolidase: SerAS13_0198.
